Pathway: Streptomycin biosynthesis - Campylobacter jejuni RM1221
KEGG pathway cjr00521
Organism: Campylobacter jejuni RM1221 (Prokaryotes > Bacteria > Campylobacterota > Campylobacter)
Projected from a reference pathway through KEGG orthologs, so not all of it need apply to this organism.
Class: Metabolism > Biosynthesis of other secondary metabolites

Streptomycin is an aminocyclitol-aminoglycoside antibiotic produced by Streptomyces griseus. Streptomycin consists of aminocyclitol (streptidine), 6-deoxyhexose (streptose), and N-methyl-L-glucosamine moieties, which are formed by independent biosynthetic pathways. All of the moieties are derived from D-glucose. The streptidine moiety is synthesized via myo-inositol, which is then oxidized at C-1 and transaminated to give scyllo-inosamine. After phosphorylation, the compound is transamidinated by arginine. The same procedure is repeated at the C-3 position. The streptose moiety is made from D-glucose via a dTDP-glucose pathway. The exact biosynthetic route for the N-methyl-L-glucosamine moiety is unknown, though the biosynthetic gene cluster have been proposed.

Reactions
* D-Glucose 1-phosphate <=> D-Glucose 6-phosphate (R08639, EC 5.4.2.2). Catalysed by phosphomannomutase / phosphoglucomutase: algC (CJE1594).
* 1D-myo-Inositol 3-phosphate => myo-Inositol. 1D-myo-Inositol 3-phosphate + H2O <=> myo-Inositol + Orthophosphate (R01187, EC 3.1.3.25). Catalysed by myo-inositol-1(or 4)-monophosphatase: CJE0123.
